Nucleotide excision repair - Enterobacter sp. HK169
KEGG pathway enhk03420
Organism: Enterobacter sp. HK169 (Prokaryotes > Bacteria > Enterobacteria > Enterobacter)
The steps and any description are KEGG's general ones. This genome's genes are matched to them by orthology.
Only part of this genome's gene assignments is listed here.
Class: Genetic Information Processing > Replication and repair

[Genes]
  polA (EnteroDNA1_02726): DNA polymerase I [K02335; EC 2.7.7.7]
  uvrB (EnteroDNA1_04066): excinuclease ABC subunit B [K03702]
